Desulfovibrio_desulfuricans_G20_SEED_model (yw595/SEED): Isoprenoid Biosynthesis
Organism: Desulfovibrio desulfuricans
3 reactions and 2 genes.

reaction | equation | compartment | EC | gene rule | PMID
MECDPDH | NADH + H+ + 2-C-methyl-D-erythritol2-4-cyclodiphosphate → H2O + NAD + 1-Hydroxy-2-methyl-2-butenyl 4-diphosphate | cytosol | - | peg.2163 | -
1-hydroxy-2-methyl-2-(E)-butenyl 4-diphosphate reductase (ipdp) | NADH + H+ + 1-Hydroxy-2-methyl-2-butenyl 4-diphosphate → H2O + NAD + Isopentenyldiphosphate | cytosol | 1.17.1.2 | peg.1900 | -
1-hydroxy-2-methyl-2-(E)-butenyl 4-diphosphate reductase (dmpp) | NADH + H+ + 1-Hydroxy-2-methyl-2-butenyl 4-diphosphate → H2O + NAD + DMAPP | cytosol | 1.17.1.2 | peg.1900 | -